Lactobacillus backii strain L101 (Tjmoutinho/Lactobacillus), a genome-scale metabolic model of Loigolactobacillus backii: subsystems with one or two reactions
The model file names no subsystems; reactions are grouped by the subsystem or pathway that their identifiers have in BiGG, VMH, KEGG or MetaCyc, so a group may be only a fragment of its pathway.

1. trans-2-Methyl-5-isopropylhexa-2,5-dienal dehydrogenase, EC 1.2.1.-
   H2O + NAD + trans-2-Methyl-5-isopropylhexa-2,5-dienal <=> NADH + 2 H+ + trans-2-Methyl-5-isopropylhexa-2,5-dienoic acid  (cytosol)
   Genes: 375175__SBML_DOT&SBML_DOT__peg_._2280
2. cis-2-Methyl-5-isopropylhexa-2,5-dienal dehydrogenase, EC 1.2.1.-
   H2O + NAD + cis-2-Methyl-5-isopropylhexa-2,5-dienal <=> NADH + 2 H+ + cis-2-Methyl-5-isopropylhexa-2,5-dienoic acid  (cytosol)
   Genes: 375175__SBML_DOT&SBML_DOT__peg_._2280
Subsystem: Limonene and pinene degradation

1. S-ribosylhomocysteine lyase, EC 4.4.1.21
   S-Ribosylhomocysteine => Homocysteine + 4-5-dihydroxy-2-3-pentanedione  (cytosol)
   Genes: 375175__SBML_DOT&SBML_DOT__peg_._1260
Subsystem: S-adenosyl-L-methionine cycle I

1. Guanosine aminohydrolase, EC 3.5.4.15
   H2O + H+ + Guanosine <=> NH3 + Xanthosine  (cytosol)
   Genes: 375175__SBML_DOT&SBML_DOT__peg_._583
Subsystem: superpathway of purines degradation in plants

1. Spermidine:putrescine 4-aminobutyltransferase (propane-1,3-diamine-forming), EC 2.5.1.44, 2.5.1.45
   Putrescine + Spermidine <=> 1,3-Propanediamine + Homospermidine  (cytosol)
   Genes: 375175__SBML_DOT&SBML_DOT__peg_._1066
Subsystem: homospermidine biosynthesis

1. diphosphate phosphohydrolase, EC 3.6.1.1
   H2O + PPi => 2 Phosphate + H+  (cytosol)
   Genes: 375175__SBML_DOT&SBML_DOT__peg_._2646 or 375175__SBML_DOT&SBML_DOT__peg_._555
Subsystem: (aminomethyl)phosphonate degradation

1. Putrescine:putrescine 4-aminobutyltransferase (ammonia-forming), EC 2.5.1.44
   2 Putrescine <=> NH3 + Homospermidine  (cytosol)
   Genes: 375175__SBML_DOT&SBML_DOT__peg_._1066
Subsystem: Tropane, piperidine and pyridine alkaloid biosynthesis

1. N-Acetyl-beta-alanine amidohydrolase, EC 3.5.1.21
   H2O + N-Acetyl-beta-alanine <=> Acetate + beta-Alanine  (cytosol)
   Genes: 375175__SBML_DOT&SBML_DOT__peg_._781
2. beta-alanyl-CoA ammonia-lyase (acryloyl-CoA-forming), EC 4.3.1.6
   beta-Alanyl-CoA <=> NH3 + Acrylyl-CoA  (cytosol)
   Genes: 375175__SBML_DOT&SBML_DOT__peg_._155
Subsystem: beta-Alanine metabolism

1. CTP:ethanolamine-phosphate cytidylyltransferase, EC 2.7.7.14
   CTP + Ciliatine <=> PPi + H+ + CMPciliatine  (cytosol)
   Genes: 375175__SBML_DOT&SBML_DOT__peg_._2448
Subsystem: Phosphonate and phosphinate metabolism

1. galactarate hydro-lyase (5-dehydro-4-deoxy-D-glucarate-forming), EC 4.2.1.42
   D-Mucic acid => H2O + 5-Dehydro-4-deoxy-D-glucarate  (cytosol)
   Genes: 375175__SBML_DOT&SBML_DOT__peg_._785
2. rxn07493, EC 2.7.7.-, 2.7.7.69
   Phosphate + H+ + GDP-L-galactose <=> GDP + L-Galactose 1-phosphate  (cytosol)
   Genes: 375175__SBML_DOT&SBML_DOT__peg_._526
Subsystem: Ascorbate and aldarate metabolism

1. 1D-myo-Inositol 1-phosphate phosphohydrolase, EC 3.1.3.25
   H2O + Inositol 1-phosphate => Phosphate + L-Inositol  (cytosol)
   Genes: 375175__SBML_DOT&SBML_DOT__peg_._1575
2. 1D-myo-Inositol 4-phosphate phosphohydrolase, EC 3.1.3.25
   H2O + Inositol 4-phosphate => Phosphate + L-Inositol  (cytosol)
   Genes: 375175__SBML_DOT&SBML_DOT__peg_._1575
Subsystem: Inositol phosphate metabolism

1. N-(D-1-carboxyethyl)-beta-alanine:NAD+ oxidoreductase (beta-alanine-forming), EC 1.5.1.26
   H2O + NAD + beta-Alanopine <=> NADH + Pyruvate + H+ + beta-Alanine  (cytosol)
   Genes: 375175__SBML_DOT&SBML_DOT__peg_._313 or 375175__SBML_DOT&SBML_DOT__peg_._529
Subsystem: pyruvate fermentation to opines

1. acetaldehyde:NAD+ oxidoreductase (CoA-acetylating), EC 1.2.1.10
   NAD + CoA + Acetaldehyde <=> NADH + Acetyl-CoA + H+  (cytosol)
   Genes: 375175__SBML_DOT&SBML_DOT__peg_._1232
2. L-Phenylalanine:2-oxoglutarate aminotransferase, EC 2.6.1.1, 2.6.1.5, 2.6.1.57
   2-Oxoglutarate + L-Phenylalanine <=> L-Glutamate + Phenylpyruvate  (cytosol)
   Genes: 375175__SBML_DOT&SBML_DOT__peg_._2368 or 375175__SBML_DOT&SBML_DOT__peg_._585
Subsystem: Phenylalanine metabolism

1. L-Citrulline N5-carbamoyldihydrolase, EC 3.5.1.20
   H2O + 2 H+ + Citrulline <=> CO2 + NH3 + Ornithine  (cytosol)
   Genes: 375175__SBML_DOT&SBML_DOT__peg_._406
Subsystem: L-proline biosynthesis II (from arginine)

1. Sphingomyelin cholinephosphohydrolase, EC 3.1.4.12
   H2O + Sphingomyelin <=> H+ + Ceramide + Phosphocholine  (cytosol)
   Genes: 375175__SBML_DOT&SBML_DOT__peg_._1377
Subsystem: Sphingolipid metabolism

1. sucrose:sucrose 1'-beta-D-fructosyltransferase, EC 2.4.1.99
   2 Sucrose <=> D-Glucose + 1F-beta-D-Fructosylsucrose  (cytosol)
   Genes: 375175__SBML_DOT&SBML_DOT__peg_._792
Subsystem: fructan biosynthesis

1. glycerol transport in/out via diffusion reversible
   Glycerol [cytosol] <=> Glycerol [extracellular]
   Genes: 375175__SBML_DOT&SBML_DOT__peg_._2128 or 375175__SBML_DOT&SBML_DOT__peg_._607 or 375175__SBML_DOT&SBML_DOT__peg_._846
Subsystem: glycerol degradation I

1. ATP:3'-dephospho-CoA 5-triphosphoribosyltransferase, EC 2.4.2.52, 2.7.8.25
   ATP + Dephospho-CoA <=> Adenine + 2'-(5''-triphosphoribosyl)-3'-dephospho-CoA  (cytosol)
   Genes: 375175__SBML_DOT&SBML_DOT__peg_._1670
Subsystem: citrate lyase activation

1. rxn03762, EC 2.5.1.66
   L-Arginine + Glyceraldehyde3-phosphate <=> Phosphate + H+ + L-N2-(2-Carboxyethyl)arginine  (cytosol)
   Genes: 375175__SBML_DOT&SBML_DOT__peg_._1702 or 375175__SBML_DOT&SBML_DOT__peg_._2247
Subsystem: Clavulanic acid biosynthesis

1. acetyl-CoA:acetoacetyl-CoA C-acetyltransferase (thioester-hydrolysing, carboxymethyl-forming), EC 2.3.3.10, 4.1.3.5
   H2O + Acetyl-CoA + Acetoacetyl-CoA => CoA + H+ + HMG-CoA  (cytosol)
   Genes: 375175__SBML_DOT&SBML_DOT__peg_._2404
Subsystem: Synthesis and degradation of ketone bodies

1. Glutathione: 15-HPETE oxidoreductase, EC 1.11.1.9
   2 GSH + 15(S)-HPETE <=> H2O + Oxidized glutathione + 15(S)-HETE  (cytosol)
   Genes: 375175__SBML_DOT&SBML_DOT__peg_._468
2. Glutathione: 5-HPETE oxidoreductase, EC 1.11.1.9
   2 GSH + 5(S)-HPETE <=> H2O + Oxidized glutathione + 5-HETE  (cytosol)
   Genes: 375175__SBML_DOT&SBML_DOT__peg_._468
Subsystem: Arachidonic acid metabolism

1. rxn07261, EC 2.7.8.1
   CMP + 2 H+ + Plasmenylethanolamine <=> CDPethanolamine + 1-Alkenyl-2-acylglycerol  (cytosol)
   Genes: 375175__SBML_DOT&SBML_DOT__peg_._1543
2. CDPethanolamine:1-alkyl-2-acylglycerol ethanolaminephosphotransferase, EC 2.7.8.1
   CDPethanolamine + 1-Alkyl-2-acylglycerol <=> CMP + 2 H+ + 1-Alkyl-2-acylglycerophosphoethanolamine  (cytosol)
   Genes: 375175__SBML_DOT&SBML_DOT__peg_._1543
Subsystem: Ether lipid metabolism

1. ATP:lipoate adenylyltransferase, EC 2.7.7.63
   ATP + Lipoate <=> PPi + Lipoyl-AMP  (cytosol)
   Genes: 375175__SBML_DOT&SBML_DOT__peg_._1022
Subsystem: Lipoic acid metabolism

1. UDP galactose:undecaprenyl-phosphate galactose phosphotransferase, EC 2.7.8.6
   UDP-galactose + Undecaprenylphosphate <=> UMP + alpha-D-Galactosyl-diphosphoundecaprenol  (cytosol)
   Genes: 375175__SBML_DOT&SBML_DOT__peg_._1040
Subsystem: succinoglycan biosynthesis

1. rxn03921, EC 1.2.1.-
   H2O + NAD + 1-Hydroxy-2-naphthaldehyde <=> NADH + 2 H+ + 1-Hydroxy-2-naphthoate  (cytosol)
   Genes: 375175__SBML_DOT&SBML_DOT__peg_._2280
2. 2-formylbenzoate:NAD+ oxidoreductase, EC 1.2.1.78
   H2O + NAD + o-Formylbenzoic acid <=> NADH + 2 H+ + Phthalate  (cytosol)
   Genes: 375175__SBML_DOT&SBML_DOT__peg_._2280
Subsystem: Polycyclic aromatic hydrocarbon degradation

1. 6-Amino-2-oxohexanoate cyclation
   2-Oxo-6-aminocaproate => H2O + H+ + delta1-Piperideine-2-carboxylate  (cytosol)
2. N2-(D-1-carboxylethyl)-L-lysine:NADP+ oxidoreductase (L-lysine-forming), EC 1.5.1.16
   H2O + NADP + Lysopine <=> NADPH + Pyruvate + L-Lysine + H+  (cytosol)
   Genes: 375175__SBML_DOT&SBML_DOT__peg_._780
Subsystem: Lysine degradation

1. trans-3-Chloro-2-propene-1-ol:NAD+ oxidoreductase, EC 1.1.1.1
   NAD + trans-3-Chloro-2-propene-1-ol <=> NADH + H+ + 3-Chloroallyl aldehyde  (cytosol)
   Genes: 375175__SBML_DOT&SBML_DOT__peg_._1232 or 375175__SBML_DOT&SBML_DOT__peg_._2305 or 375175__SBML_DOT&SBML_DOT__peg_._400
2. cis-3-Chloro-2-propene-1-ol:NAD+ oxidoreductase, EC 1.1.1.1
   NAD + cis-3-Chloro-2-propene-1-ol <=> NADH + H+ + cis-3-Chloroallyl aldehyde  (cytosol)
   Genes: 375175__SBML_DOT&SBML_DOT__peg_._1232 or 375175__SBML_DOT&SBML_DOT__peg_._2305 or 375175__SBML_DOT&SBML_DOT__peg_._400
Subsystem: Chloroalkane and chloroalkene degradation

1. S-Adenosyl-L-methionine:5,7,4'-trihydroxyflavone 4'-O-methyltransferase, EC 2.1.1.75
   S-Adenosyl-L-methionine + Apigenin <=> S-Adenosyl-homocysteine + H+ + Acacetin  (cytosol)
   Genes: 375175__SBML_DOT&SBML_DOT__peg_._1509 or 375175__SBML_DOT&SBML_DOT__peg_._18
Subsystem: Flavone and flavonol biosynthesis

1. (R)-Acetoin racemase, EC 5.1.2.4
   ACTN <=> (S)-Acetoin  (cytosol)
   Genes: 375175__SBML_DOT&SBML_DOT__peg_._230
Subsystem: Butanoate metabolism

1. Farnesyl diphosphate:Isopentenyl diphosphate farnesyl cistransferase, EC 2.5.1.-
   Isopentenyldiphosphate + Farnesyldiphosphate => PPi + H+ + trans,trans,cis-Geranylgeranyl diphosphate  (cytosol)
   Genes: 375175__SBML_DOT&SBML_DOT__peg_._2590
Subsystem: rubber biosynthesis

1. nitrite:NADP+ oxidoreductase, EC 1.7.1.2, 1.7.1.3
   H2O + NADP + Nitrite <=> NADPH + H+ + Nitrate  (cytosol)
   Genes: 375175__SBML_DOT&SBML_DOT__peg_._41
Subsystem: Nitrogen metabolism

1. dimethylallyl-diphosphate:leachianone-G 2''-dimethylallyltransferase, EC 2.5.1.71
   DMAPP + Leachianone G <=> PPi + H+ + Sophoraflavanone G  (cytosol)
   Genes: 375175__SBML_DOT&SBML_DOT__peg_._881
Subsystem: sophoraflavanone G biosynthesis

1. Phosphoenolpyruvate:glycerone phosphotransferase, EC 2.7.1.121
   Phosphoenolpyruvate + Glycerone <=> Pyruvate + Glycerone-phosphate  (cytosol)
   Genes: 375175__SBML_DOT&SBML_DOT__peg_._1841 or 375175__SBML_DOT&SBML_DOT__peg_._1841 or 375175__SBML_DOT&SBML_DOT__peg_._1840 or 375175__SBML_DOT&SBML_DOT__peg_._1839
Subsystem: glycerol degradation V

1. primary_alcohol:NAD+ oxidoreductase, EC 1.1.1.1, 1.1.1.71
   NAD + 1-Alcohol <=> NADH + H+ + RCHO  (cytosol)
   Genes: 375175__SBML_DOT&SBML_DOT__peg_._1232 or 375175__SBML_DOT&SBML_DOT__peg_._2305 or 375175__SBML_DOT&SBML_DOT__peg_._400
2. Acetyl-CoA:acetyl-CoA C-acetyltransferase, EC 2.3.1.9
   2 Acetyl-CoA => CoA + Acetoacetyl-CoA  (cytosol)
Subsystem: Fatty Acid Degradation

1. rxn11040, EC 1.1.1.343, 1.1.1.44
   NAD + 6-Phospho-D-gluconate <=> NADH + CO2 + D-Ribulose5-phosphate  (cytosol)
   Genes: 375175__SBML_DOT&SBML_DOT__peg_._851
Subsystem: heterolactic fermentation

1. rxn03366, EC 1.2.1.-
   H2O + NADP + 5-(2'-Formylethyl)-4,6-dihydroxypicolinate <=> NADPH + 2 H+ + 5-(2'-Carboxyethyl)-4,6-dihydroxypicolinate  (cytosol)
   Genes: 375175__SBML_DOT&SBML_DOT__peg_._2280
2. rxn03365, EC 1.2.1.-
   H2O + NAD + 5-(2'-Formylethyl)-4,6-dihydroxypicolinate <=> NADH + 2 H+ + 5-(2'-Carboxyethyl)-4,6-dihydroxypicolinate  (cytosol)
   Genes: 375175__SBML_DOT&SBML_DOT__peg_._2280
Subsystem: Tryptophan metabolism

1. F(1)-ATPase, EC 3.6.3.14, 7.1.2.2
   ADP [cytosol] + Phosphate [cytosol] + 4 H+ [extracellular] <=> H2O [cytosol] + ATP [cytosol] + 3 H+ [cytosol]
   Genes: 375175__SBML_DOT&SBML_DOT__peg_._1696 and 375175__SBML_DOT&SBML_DOT__peg_._1697 and 375175__SBML_DOT&SBML_DOT__peg_._1698 and 375175__SBML_DOT&SBML_DOT__peg_._1699 and 375175__SBML_DOT&SBML_DOT__peg_._1700
Subsystem: ATP biosynthesis

1. alanine racemase, EC 5.1.1.1
   L-Alanine <=> D-Alanine  (cytosol)
   Genes: 375175__SBML_DOT&SBML_DOT__peg_._1425 or 375175__SBML_DOT&SBML_DOT__peg_._1506
2. D-AlanineD-Alanine ligase (ADP-forming), EC 6.3.2.4
   ATP + 2 D-Alanine => ADP + Phosphate + H+ + Ala-Ala  (cytosol)
Subsystem: D-Alanine metabolism

1. CTP:3-deoxy-D-manno-octulosonate cytidylyltransferase, EC 2.7.7.38
   CTP + KDO => PPi + H+ + CMP-KDO  (cytosol)
   Genes: 375175__SBML_DOT&SBML_DOT__peg_._2589
Subsystem: Lipopolysaccharide biosynthesis

1. D-lactate dehydrogenase, EC 1.1.-.-, 1.1.2.4, 1.1.5.-
   D-Lactate + Ubiquinone-8 => Pyruvate + Ubiquinol-8  (cytosol)
   Genes: 375175__SBML_DOT&SBML_DOT__peg_._2367 or 375175__SBML_DOT&SBML_DOT__peg_._2390
Subsystem: superpathway of methylglyoxal degradation

1. dihydronicotinamide adenine dinucleotide-coenzyme Q reductase, EC 1.6.5.2, 1.6.5.3, 1.6.5.9
   NADH + H+ + Ubiquinone-8 => NAD + Ubiquinol-8  (cytosol)
   Genes: 375175__SBML_DOT&SBML_DOT__peg_._1276
Subsystem: aerobic respiration I (cytochrome c)

1. violaxanthin-neoxanthin isomerase (epoxide-opening), EC 5.3.99.9
   Violaxanthin <=> Neoxanthin  (cytosol)
   Genes: 375175__SBML_DOT&SBML_DOT__peg_._1483 or 375175__SBML_DOT&SBML_DOT__peg_._2616
2. violaxanthin-neoxanthin isomerase (epoxide-opening), EC 5.3.99.9
   9'-cis-Neoxanthin <=> 9-cis-Violaxanthin  (cytosol)
   Genes: 375175__SBML_DOT&SBML_DOT__peg_._1483 or 375175__SBML_DOT&SBML_DOT__peg_._2616
Subsystem: Carotenoid biosynthesis

1. (Z)-phenylacetaldehyde-oxime hydro-lyase, EC 4.99.1.7
   (Z)-Phenylacetaldehyde oxime <=> H2O + Benzyl cyanide  (cytosol)
   Genes: 375175__SBML_DOT&SBML_DOT__peg_._1425
Subsystem: Cyanoamino acid metabolism

1. geranylgeranyl-diphosphate:isopentenyl-diphosphate transtransferase, EC 2.5.1.81
   Isopentenyldiphosphate + Geranylgeranyl diphosphate => PPi + H+ + pendp  (cytosol)
   Genes: 375175__SBML_DOT&SBML_DOT__peg_._929 or 375175__SBML_DOT&SBML_DOT__peg_._930
Subsystem: ophiobolin F biosynthesis

1. Trichloroethanol:NAD+ oxidoreductase, EC 1.1.1.1
   NADH + H+ + Chloral hydrate <=> H2O + NAD + Trichloroethanol  (cytosol)
   Genes: 375175__SBML_DOT&SBML_DOT__peg_._1232 or 375175__SBML_DOT&SBML_DOT__peg_._2305 or 375175__SBML_DOT&SBML_DOT__peg_._400
Subsystem: Metabolism of xenobiotics by cytochrome P450

1. CMP-N-acetylneuraminate:alpha-N-acetylneuraminyl-2,3-beta-D-galactoside alpha-2,8-N-acetylneuraminyltransferase, EC 2.4.99.8
   CMP-N-acetylneuraminate + GM3 <=> CMP + H+ + GD3  (cytosol)
   Genes: 375175__SBML_DOT&SBML_DOT__peg_._215
Subsystem: Glycosphingolipid biosynthesis - ganglio series

1. 4-Carboxymuconolactone carboxy-lyase, EC 4.1.1.44
   H+ + 4-Carboxymuconolactone => CO2 + 3-oxoadipate-enol-lactone  (cytosol)
   Genes: 375175__SBML_DOT&SBML_DOT__peg_._1149 or 375175__SBML_DOT&SBML_DOT__peg_._2439
2. 4-hydroxybenzoate,NADPH:oxygen oxidoreductase (1-hydroxylating, decarboxylating), EC 1.14.13.64
   H2O + NADP + CO2 + Quinol => NADPH + O2 + 2 H+ + 4-Hydroxybenzoate  (cytosol)
Subsystem: Benzoate degradation

1. 2-Isopentenyl-diphosphate:ATP delta2-isopentenyltransferase, EC 2.5.1.-, 2.5.1.112
   ATP + DMAPP <=> PPi + H+ + Isopentenyl-ATP  (cytosol)
   Genes: 375175__SBML_DOT&SBML_DOT__peg_._1254
2. 2-Isopentenyl-diphosphate:ADP delta2-isopentenyltransferase, EC 2.5.1.-, 2.5.1.112
   ADP + DMAPP <=> PPi + H+ + Isopentenyl-ADP  (cytosol)
   Genes: 375175__SBML_DOT&SBML_DOT__peg_._1254
Subsystem: Zeatin biosynthesis

1. rxn04658, EC 1.2.1.-
   NADPH + H+ + N2-Acetyl-L-aminoadipyl-delta-phosphate => NADP + Phosphate + N2-Acetyl-L-aminoadipate semialdehyde  (cytosol)
   Genes: 375175__SBML_DOT&SBML_DOT__peg_._2280
Subsystem: L-lysine biosynthesis V

1. (2E,6E)-farnesyl-diphosphate lyase [(3E,6E)-alpha-farnesene-forming], EC 4.2.3.46
   Farnesyldiphosphate <=> PPi + H+ + alpha-Farnesene  (cytosol)
   Genes: 375175__SBML_DOT&SBML_DOT__peg_._2380
Subsystem: Sesquiterpenoid and triterpenoid biosynthesis

1. 5-fluorouridine monophosphate:diphosphate phospho-alpha-D-ribosyl-transferase, EC 2.4.2.10
   PRPP + 5-FU <=> PPi + 5-Fluorouridine monophosphate  (cytosol)
   Genes: 375175__SBML_DOT&SBML_DOT__peg_._1005
2. 5'-deoxy-5-fluorocytidine aminohydrolase, EC 3.5.4.5
   H2O + H+ + 5'-Deoxy-5-fluorocytidine <=> NH3 + Doxifluridine  (cytosol)
   Genes: 375175__SBML_DOT&SBML_DOT__peg_._212
Subsystem: Drug metabolism - other enzymes

1. methyloxaloacetate carboxy-lyase (2-oxobutanoate-forming), EC 4.1.1.3
   CO2 + 2-Oxobutyrate <=> H+ + Methyloxaloacetate  (cytosol)
   Genes: 375175__SBML_DOT&SBML_DOT__peg_._701
Subsystem: C5-Branched dibasic acid metabolism

1. 4-Hydroxyphenylpyruvate:oxygen oxidoreductase (decarboxylating), EC 1.2.3.13
   O2 + 2 p-hydroxyphenylpyruvate <=> 2 CO2 + 2 4-Hydroxyphenylacetate  (cytosol)
   Genes: 375175__SBML_DOT&SBML_DOT__peg_._1472 or 375175__SBML_DOT&SBML_DOT__peg_._1688 or 375175__SBML_DOT&SBML_DOT__peg_._971
2. 3,4-Dihydroxyphenylethyleneglycol:NAD+ oxidoreductase, EC 1.1.1.1
   NAD + 3,4-Dihydroxyphenylethyleneglycol <=> NADH + H+ + 3,4-Dihydroxymandelaldehyde  (cytosol)
   Genes: 375175__SBML_DOT&SBML_DOT__peg_._1232 or 375175__SBML_DOT&SBML_DOT__peg_._2305 or 375175__SBML_DOT&SBML_DOT__peg_._400
Subsystem: Tyrosine metabolism

1. ATP:Sedoheptulose 7-phosphate 1-phosphotransferase, EC 2.7.1.11
   ATP + Sedoheptulose7-phosphate <=> ADP + H+ + Sedoheptulose 1,7-bisphosphate  (cytosol)
   Genes: 375175__SBML_DOT&SBML_DOT__peg_._759 or (375175__SBML_DOT&SBML_DOT__peg_._1655 or 375175__SBML_DOT&SBML_DOT__peg_._2612)
Subsystem: sedoheptulose bisphosphate bypass

1. D-glucose-6-phosphate:NADP+ 1-oxidoreductase, EC 1.1.1.363, 1.1.1.49
   NADP + D-glucose-6-phosphate <=> NADPH + H+ + 6-phospho-D-glucono-1-5-lactone  (cytosol)
   Genes: 375175__SBML_DOT&SBML_DOT__peg_._1233
Subsystem: pentose phosphate pathway (oxidative branch) I

1. D-Arabinonate hydro-lyase, EC 4.2.1.5
   D-Arabinonate <=> H2O + 2-Dehydro-3-deoxy-D-xylonate  (cytosol)
   Genes: 375175__SBML_DOT&SBML_DOT__peg_._2279
Subsystem: superpathway of pentose and pentitol degradation

1. UDP-N-acetyl-D-glucosamine:undecaprenyl-phosphate N-acetyl-D-glucosamine phosphotransferase, EC 2.7.8.33
   UDP-N-acetylglucosamine + Undecaprenylphosphate => UMP + Undecaprenyl diphospho N-acetyl-glucosamine  (cytosol)
Subsystem: enterobacterial common antigen biosynthesis

1. ketol-acid reductoisomerase (2-Acetolactate), EC 1.1.1.86
   NADPH + H+ + 2-Aceto-2-hydroxybutanoate => NADP + 2,3-Dihydroxy-3-methylvalerate  (cytosol)
Subsystem: superpathway of branched chain amino acid biosynthesis

1. Squalene synthase, EC 2.5.1.21
   NADP + 2 PPi + H+ + Supraene => NADPH + 2 Farnesyldiphosphate  (cytosol)
Subsystem: superpathway of ergosterol biosynthesis I

1. 4-methyl-2-oxopentanoate:NAD+ oxidoreductase (CoA-mehtylpropanoylating), EC 1.2.1.25
   NAD + CoA + 4MOP => NADH + CO2 + Isovaleryl-CoA  (cytosol)
Subsystem: L-leucine degradation I

1. hydrogen-sulfide:NADP+ oxidoreductase, EC 1.8.1.2, 1.8.2.2
   3 NADPH + 3 H+ + Sulfite => 3 H2O + 3 NADP + H2S  (cytosol)
Subsystem: Sulfur metabolism

1. UDP-N-acetyl-D-mannosamine:N-acetyl-beta-D-glucosaminyldiphosphoundecaprenol beta-1,4-N-acetylmannosaminyltransferase, EC 2.4.1.187
   UDP-N-acetyl-D-mannosamine + Undecaprenyl diphospho N-acetyl-glucosamine => UDP + N-Acetyl-beta-D-mannosaminyl-1,4-N-acetyl-D- glucosaminyldiphosphoundecaprenol  (cytosol)
Subsystem: poly(ribitol phosphate) wall teichoic acid biosynthesis I (B. subtilis)

1. (S)-3-methyl-2-oxopentanoate:NAD+ 2-oxidoreductase (CoA-methylbutanoylating), EC 1.2.1.-, 1.2.1.25
   NAD + CoA + 3MOP => NADH + CO2 + 2-Methylbutyryl-CoA  (cytosol)
Subsystem: L-isoleucine degradation I